# Nitrogen cycle - Mariluticola halotolerans
KEGG pathway mhar01310
Organism: Mariluticola halotolerans (Prokaryotes > Bacteria > Alphaproteobacteria > Mariluticola)
Genes are placed on KEGG's reference pathway by orthology. The organism may not use every step.
Class: Pathway map

Assimilatory nitrate reduction, nitrate => ammonia (module M00531, complete in this genome)
1. Nitrate => Nitrite. Nitrite + Acceptor + H2O <=> Nitrate + Reduced acceptor (R00798, EC 1.7.99.-). Catalysed by assimilatory nitrate reductase catalytic subunit: L1P08_15595.
2. Nitrite => Ammonia. Ammonia + 3 NAD+ + 2 H2O <=> Nitrite + 3 NADH + 3 H+ (R00787, EC 1.7.1.4). Catalysed by nitrite reductase [NAD(P)H] small subunit: nirD (L1P08_15590); nitrite reductase [NAD(P)H] large subunit: nirB (L1P08_15585). Alternatively: Ammonia + 3 NADP+ + 2 H2O <=> Nitrite + 3 NADPH + 3 H+ (R00789, EC 1.7.1.4). Catalysed by nitrite reductase [NAD(P)H] small subunit: nirD; nitrite reductase [NAD(P)H] large subunit: nirB.

Further reactions
- Nitrite => Nitric oxide. Nitric oxide + H2O + Ferricytochrome c <=> Nitrite + Ferrocytochrome c + H+ (R00783, EC 1.7.2.1). Catalysed by nitrite reductase (NO-forming): nirK (L1P08_01355).
- Nitrite => Nitric oxide. Nitric oxide + H2O + Oxidized azurin <=> Nitrite + Reduced azurin + H+ (R00785, EC 1.7.2.1). Catalysed by nitrite reductase (NO-forming): nirK.

Modules complete in this genome
- Assimilatory nitrate reduction, nitrate => ammonia (M00531)
